1196176.3 (emmamglass/PATHGENN): Butirosin and neomycin biosynthesis
Organism: Listeria monocytogenes serotype 1/2a str. 88-0478
3 reactions and 5 genes.
The model file names no subsystems; reactions are grouped by the subsystem or pathway that their identifiers have in BiGG, VMH, KEGG or MetaCyc, so a group may be only a fragment of its pathway.
The model names genes by KEGG entries, such as lmr:LMR479A_0316. These are probably homologs, not this organism's own genes.

reaction | equation | compartment | EC | gene rule | PMID
rxn15865_c: R08911 | Butirosin B ⇌ Butirosin A | cytosol | 5.1.3.- | ag:BAE07069 | -
rxn13939_c: FMN reductase | NADPH + FMN + H+ ⇌ FMNH2 + NADP | cytosol | 1.5.1.-, 1.5.1.29, 1.5.1.38 | lmr:LMR479A_0316 or lmn:LM5578_2314 or lmn:LM5578_1017 or lmo:lmo2351 | -
rxn03974_c: FMNH2:NAD+ oxidoreductase | NAD + FMNH2 ⇌ NADH + FMN + H+ | cytosol | 1.5.1.-, 1.5.1.29, 1.5.1.39 | lmn:LM5578_2314 | -